KBase model GCF_000021925.1: Glyoxylate and dicarboxylate metabolism
Organism: Desulfitobacterium hafniense DCB-2
14 reactions and 46 genes.
The model file names no subsystems; reactions are grouped by the subsystem or pathway that their identifiers have in BiGG, VMH, KEGG or MetaCyc, so a group may be only a fragment of its pathway.

1. (3R)-3-Hydroxybutanoyl-CoA hydro-lyase, EC 4.2.1.55
   (R)-3-Hydroxybutanoyl-CoA <=> H2O + Crotonyl-CoA  (cytosol)
   Genes: DHAF_RS14270 and DHAF_RS22655
   KEGG R03027

2. (R)-Glycerate:NAD+ oxidoreductase, EC 1.1.1.60
   NAD + Glycerate <=> NADH + H+ + Tartronate semialdehyde  (cytosol)
   Genes: DHAF_RS05885 and DHAF_RS06605 and DHAF_RS09785
   KEGG R01745

3. hydroxypyruvate aldose-ketose-isomerase, EC 5.3.1.22
   Hydroxypyruvate <=> Tartronate semialdehyde  (cytosol)
   Genes: DHAF_RS05895
   KEGG R01394

4. (R)-Glycerate:NADP+ oxidoreductase, EC 1.1.1.60
   NADP + Glycerate <=> NADPH + H+ + Tartronate semialdehyde  (cytosol)
   Genes: DHAF_RS05885 and DHAF_RS06605 and DHAF_RS09785
   KEGG R01747

5. (R,R)-tartrate hydro-lyase (oxaloacetate-forming), EC 4.2.1.32
   Tartrate => H2O + Oxaloacetate  (cytosol)
   Genes: DHAF_RS21975 or DHAF_RS21980
   KEGG R00339

6. hydrogen-peroxide:hydrogen-peroxide oxidoreductase, EC 1.11.1.21, 1.11.1.6
   2 H2O2 => 2 H2O + O2  (cytosol)
   Genes: DHAF_RS10425 and DHAF_RS05155 and DHAF_RS08210
   KEGG R00009

7. L-Glutamate:ferredoxin oxidoreductase (transaminating), EC 1.4.7.1
   2 L-Glutamate + 2 Oxidizedferredoxin <=> 2-Oxoglutarate + L-Glutamine + 2 H+ + 2 Reducedferredoxin  (cytosol)
   Genes: DHAF_RS21790
   KEGG R00021

8. Formate:NAD+ oxidoreductase, EC 1.17.1.9, 1.2.1.2
   NAD + Formate => NADH + CO2  (cytosol)
   Genes: (DHAF_RS21330 and DHAF_RS21325) or DHAF_RS21315 or (DHAF_RS23065 and DHAF_RS21965 and DHAF_RS21320) or (DHAF_RS09355 and DHAF_RS21115 and DHAF_RS09490 and DHAF_RS02475 and DHAF_RS09380 and DHAF_RS21095 and DHAF_RS06065 and DHAF_RS12450 and DHAF_RS11730 and DHAF_RS11775 and DHAF_RS09475 and DHAF_RS11780 and DHAF_RS08130 and DHAF_RS06765 and DHAF_RS24500 and DHAF_RS09400 and DHAF_RS08150 and DHAF_RS02770) or DHAF_RS05175
   KEGG R00519

9. glycolaldehyde:NAD+ oxidoreductase, EC 1.2.1.21
   H2O + NAD + Glycolaldehyde => NADH + 2 H+ + Glycolate  (cytosol)
   KEGG R01333

10. Glycolate:NADP+ oxidoreductase, EC 1.1.1.26, 1.1.1.79
   NADP + Glycolate <=> NADPH + Glyoxalate + H+  (cytosol)
   Genes: DHAF_RS09845 and DHAF_RS14105 and DHAF_RS06735
   KEGG R00465

11. Glycolate:NAD+ oxidoreductase, EC 1.1.1.26, 1.1.1.29, 1.1.99.14
   NAD + Glycolate <=> NADH + Glyoxalate + H+  (cytosol)
   Genes: DHAF_RS09845 and DHAF_RS14105 and DHAF_RS06735
   KEGG R00717

12. aldehyde dehydrogenase (glyoxylate, NAD)
   H2O + NAD + Glyoxalate <=> NADH + 2 H+ + Oxalate  (cytosol)
   Genes: DHAF_RS10840 and DHAF_RS01025

13. glyoxylate carboxy-lyase (dimerizing; tartronate-semialdehyde-forming), EC 4.1.1.47
   2 Glyoxalate + H+ => CO2 + Tartronate semialdehyde  (cytosol)
   Genes: DHAF_RS05900
   KEGG R00013

14. Glycolate:oxygen 2-oxidoreductase, EC 1.1.3.15
   O2 + Glycolate => H2O2 + Glyoxalate  (cytosol)
   Genes: DHAF_RS03590 and DHAF_RS22565 and DHAF_RS21890
   KEGG R00475

Genes: DHAF_RS14270, DHAF_RS22655, DHAF_RS05885, DHAF_RS06605, DHAF_RS09785, DHAF_RS21975, DHAF_RS21980, DHAF_RS09845, DHAF_RS14105, DHAF_RS06735, DHAF_RS05895, DHAF_RS10840, DHAF_RS01025, DHAF_RS10425, DHAF_RS05155, DHAF_RS08210, DHAF_RS05900, DHAF_RS03590, DHAF_RS22565, DHAF_RS21890, DHAF_RS21790, DHAF_RS21330, DHAF_RS21325, DHAF_RS21315, DHAF_RS23065, DHAF_RS21965, DHAF_RS21320, DHAF_RS09355, DHAF_RS21115, DHAF_RS09490, DHAF_RS02475, DHAF_RS09380, DHAF_RS21095, DHAF_RS06065, DHAF_RS12450, DHAF_RS11730, DHAF_RS11775, DHAF_RS09475, DHAF_RS11780, DHAF_RS08130, DHAF_RS06765, DHAF_RS24500, DHAF_RS09400, DHAF_RS08150, DHAF_RS02770, DHAF_RS05175